iCN718 strain model 1400867.3: GLN transport
Organism: Acinetobacter baumannii strain 1400867.3
3 reactions.

- L-Glutamine [extracellular space] => L-Glutamine [cytosol]. L-glutamine transport via diffusion, no gene assigned.
- ATP C10H12N5O13P3 [cytosol] + L-Glutamine [extracellular space] + H2O [cytosol] => ADP C10H12N5O10P2 [cytosol] + L-Glutamine [cytosol] + H+ [cytosol] + Phosphate [cytosol]. L-glutamine transport via ABC system (EC 3.6.3.21), no gene assigned.
- L-Glutamine [extracellular space] + H+ [extracellular space] => L-Glutamine [cytosol] + H+ [cytosol]. L glutamine reversible transport via proton symport, no gene assigned.